O-glycan degradation in Helicobacter pylori NAK7
Subsystem of AGORA2 Helicobacter pylori NAK7, a genome-scale metabolic model of Helicobacter pylori NAK7, version 2.01. It holds 4 reactions and 1 gene.
Reactions are grouped by the subsystem they have in other AGORA2 strains.

reaction | equation | compartment | EC | gene rule | PMID
GD1BS: GD1b synthase | CMP-N-acetyl-beta-neuraminate(2-) + ganglioside GM1 <-> CMP + GD1b + H+ | cytoplasm | - | H047_RS0107345 | -
GD2S: GD2 synthase | N-Acetyl-D-galactosaminyl-1,4-beta-N-acetylneuraminyl-2,3-alpha-D- galactosyl-1,4-beta-D-glucosylceramide + CMP-N-acetyl-beta-neuraminate(2-) <-> CMP + GD2 + H+ | cytoplasm | - | H047_RS0107345 | -
GQ1S: GQ1 synthase | CMP-N-acetyl-beta-neuraminate(2-) + GT1a <-> CMP + GQ1 + H+ | cytoplasm | - | H047_RS0107345 | -
GT1BS: GT1b synthase | CMP-N-acetyl-beta-neuraminate(2-) + N-acetylneuraminosyl-D-galactosyl-N-acetyl-D-galactosaminyl-(N-acetylneuraminosyl)-D-galactosyl-D-glucosylceramide dianion <-> CMP + GT1b + H+ | cytoplasm | - | H047_RS0107345 | -